stachyose degradation in Phaeodactylum tricornutum
Subsystem of 16bestgem Phaeodactylum tricornutum, a genome-scale metabolic model of Phaeodactylum tricornutum. It holds 5 reactions and 11 genes.

1. galactokinase
   α-D-galactopyranose + ATP <=> H+ + α-D-galactose 1-phosphate + ADP  (cytosol)
   Genes: (PHATRDRAFT_53929) or (PHATRDRAFT_3369) or (PHATRDRAFT_47227) or (PHATRDRAFT_52648)

2. UDPglucose:alpha-D-galactose-1-phosphate uridylyltransferase
   UDP-α-D-glucose + α-D-galactose 1-phosphate <=> UDP-α-D-galactose + α-D-glucopyranose 1-phosphate  (cytosol)
   Genes: PHATRDRAFT_52648

3. UDP-glucose 4-epimerase
   UDP-α-D-glucose <=> UDP-α-D-galactose  (cytosol)
   Genes: (PHATR_46785) or (PHATRDRAFT_27190) or (PHATRDRAFT_45434) or (PHATRDRAFT_27190 and PHATR_46785)

4. UDP-Glucose- Pyrophosphorylase/Phosphoglucomutase
   H+ + α-D-galactose 1-phosphate + UTP <=> UDP-α-D-galactose + diphosphate  (cytosol)
   Genes: (PHATRDRAFT_54703) or (PHATRDRAFT_23639) or (PHATRDRAFT_54493) or (PHATRDRAFT_54493 and PHATRDRAFT_23639) or (PHATRDRAFT_50444)

5. precursor of phosphorylase udp-glucose diphosphorylase
   UTP + α-D-glucopyranose 1-phosphate + H+ <=> UDP-α-D-glucose + diphosphate  (cytosol)
   Genes: (PHATRDRAFT_54703) or (PHATRDRAFT_50444) or (PHATRDRAFT_23639) or (PHATRDRAFT_54493) or (PHATRDRAFT_54493 and PHATRDRAFT_23639)

Genes: PHATRDRAFT_53929, PHATRDRAFT_3369, PHATRDRAFT_47227, PHATRDRAFT_52648, PHATRDRAFT_54703, PHATRDRAFT_50444, PHATRDRAFT_23639, PHATRDRAFT_54493, PHATR_46785, PHATRDRAFT_27190, PHATRDRAFT_45434